GECKO model of The Consensus Genome-Scale Metabolic Model of Yeast (SchubertP/DeleteriousGenes): Biosynthesis of unsaturated fatty acids
Organism: Saccharomyces cerevisiae S288C
57 reactions and 10 genes.

reaction | equation | compartment | EC | gene rule | PMID
FACOAE1829Z12Z: palmitoyl-CoA hydrolase | H2O + trans-2,cis-9-octadecadienoyl-CoA -> CoA + H+ + (9Z,12Z)-octadecadienoate | cytoplasm | 3.1.2.-, 3.1.2.2 | - | -
HXCOAx: peroxisomal acyl-CoA thioesterase (6:0) | H2O + hexanoyl-CoA + 0.671865 Peroxisomal acyl-coenzyme A thioester hydrolase 1 -> CoA + H+ + hexanoate | peroxisome | 3.1.2.2 | TES1 [YJR019C] | 16490786
PTE11x: peroxisomal acyl-CoA thioesterase | H2O + lauroyl-CoA + 0.671865 Peroxisomal acyl-coenzyme A thioester hydrolase 1 -> CoA + H+ + laurate | peroxisome | 3.1.2.2 | TES1 [YJR019C] | 10092594
PTE2x: peroxisomal acyl-CoA thioesterase | H2O + palmitoyl-CoA + 0.671865 Peroxisomal acyl-coenzyme A thioester hydrolase 1 -> CoA + H+ + palmitate | peroxisome | 3.1.2.2 | TES1 [YJR019C] | 10092594
PTE7x: peroxisomal acyl-CoA thioesterase | H2O + myristoyl-CoA + 0.671865 Peroxisomal acyl-coenzyme A thioester hydrolase 1 -> CoA + H+ + myristate | peroxisome | 3.1.2.2 | TES1 [YJR019C] | 10092594
PTE8x: peroxisomal acyl-CoA thioesterase | H2O + stearoyl-CoA + 0.671865 Peroxisomal acyl-coenzyme A thioester hydrolase 1 -> CoA + H+ + stearate | peroxisome | 3.1.2.2 | TES1 [YJR019C] | 10092594
PTE9x: peroxisomal acyl-CoA thioesterase | H2O + octanoyl-CoA + 0.671865 Peroxisomal acyl-coenzyme A thioester hydrolase 1 -> CoA + H+ + octanoate | peroxisome | 3.1.2.2 | TES1 [YJR019C] | 10092594
r_0844: peroxisomal acyl-CoA thioesterase | decanoyl-CoA + H2O + 0.671865 Peroxisomal acyl-coenzyme A thioester hydrolase 1 -> CoA + decanoate + H+ | peroxisome | 3.1.2.2 | TES1 [YJR019C] | 10092594
r_2151: enoyl-ACP reductase (butanoyl-ACP) | H+ + NADPH + trans-but-2-enoyl-ACP + 0.0210998 Enoyl-[acyl-carrier-protein] reductase, mitochondrial -> NADP(+) + butanoyl-ACP | mitochondrion | 1.3.1.104 | ETR1 [YBR026C] | 11509667
r_2152: enoyl-ACP reductase (hexanoyl-ACP) | H+ + NADPH + trans-hex-2-enoyl-ACP + 0.0788605 Enoyl-[acyl-carrier-protein] reductase, mitochondrial -> NADP(+) + hexanoyl-ACP | mitochondrion | 1.3.1.104 | ETR1 [YBR026C] | 11509667
r_2153: enoyl-ACP reductase (octanoyl-ACP) | H+ + NADPH + trans-oct-2-enoyl-ACP + 0.102233 Enoyl-[acyl-carrier-protein] reductase, mitochondrial -> NADP(+) + octanoyl-ACP | mitochondrion | 1.3.1.104 | ETR1 [YBR026C] | 11509667
r_2154: elongase I (3-oxotetradecanoyl-CoA) | lauroyl-CoA + malonyl-CoA + H+ + 5.29208 Fatty acid elongase 1 -> CO2 + CoA + 3-oxotetradecanoyl-CoA | endoplasmic reticulum membrane | 2.3.1.199 | ELO1 [YJL196C] | 22345606
r_2161: B-ketoacyl-CoA reductase ((S)-3-hydroxytetradecanoyl-CoA) | H+ + 3-oxotetradecanoyl-CoA + NADPH + 5.22155 Very-long-chain 3-oxoacyl-CoA reductase -> NADP(+) + (S)-3-hydroxytetradecanoyl-CoA | endoplasmic reticulum membrane | 1.1.1.330 | IFA38 [YBR159W] | 22345606
r_2168: B-hydroxyacyl-CoA dehydratase (trans-tetradec-2-enoyl-CoA) | (S)-3-hydroxytetradecanoyl-CoA + 0.707469 Very-long-chain -> H2O + trans-tetradec-2-enoyl-CoA | endoplasmic reticulum membrane | 4.2.1.134 | PHS1 [YJL097W] | 22345606
r_2175: trans-2-enoyl-CoA reductase (n-C14:0CoA) | H+ + NADPH + trans-tetradec-2-enoyl-CoA + 1.8648 Very-long-chain enoyl-CoA reductase -> myristoyl-CoA + NADP(+) | endoplasmic reticulum membrane | 1.3.1.93 | TSC13 [YDL015C] | 22345606
r_2155: elongase I (3-oxopalmitoyl-CoA) | malonyl-CoA + H+ + myristoyl-CoA + 5.29208 Fatty acid elongase 1 -> CO2 + CoA + 3-oxopalmitoyl-CoA | endoplasmic reticulum membrane | 2.3.1.199 | ELO1 [YJL196C] | 22345606
r_2162: B-ketoacyl-CoA reductase ((S)-3-hydroxypalmitoyl-CoA) | H+ + 3-oxopalmitoyl-CoA + NADPH + 5.22155 Very-long-chain 3-oxoacyl-CoA reductase -> NADP(+) + (S)-3-hydroxypalmitoyl-CoA | endoplasmic reticulum membrane | 1.1.1.330 | IFA38 [YBR159W] | 22345606
r_2169: B-hydroxyacyl-CoA dehydratase (trans-hexadec-2-enoyl-CoA) | (S)-3-hydroxypalmitoyl-CoA + 0.707469 Very-long-chain -> H2O + trans-hexadec-2-enoyl-CoA | endoplasmic reticulum membrane | 4.2.1.134 | PHS1 [YJL097W] | 22345606
r_2176: trans-2-enoyl-CoA reductase (n-C16:0CoA) | H+ + NADPH + trans-hexadec-2-enoyl-CoA + 1.8648 Very-long-chain enoyl-CoA reductase -> palmitoyl-CoA + NADP(+) | endoplasmic reticulum membrane | 1.3.1.93 | TSC13 [YDL015C] | 22345606
r_2156: elongase II (3-oxooctadecanoyl-CoA) | malonyl-CoA + H+ + palmitoyl-CoA + 8.17936 Fatty acid elongase 2 -> CO2 + CoA + 3-oxooctadecanoyl-CoA | endoplasmic reticulum membrane | 2.3.1.199 | ELO2 [YCR034W] | 22345606
r_2163: B-ketoacyl-CoA reductase (3-hydroxyoctadecanoyl-CoA) | H+ + 3-oxooctadecanoyl-CoA + NADPH + 2.57501 Very-long-chain 3-oxoacyl-CoA reductase -> NADP(+) + 3-hydroxyoctadecanoyl-CoA | endoplasmic reticulum membrane | 1.1.1.330 | IFA38 [YBR159W] | 22345606
r_2170: B-hydroxyacyl-CoA dehydratase (trans-octadec-2-enoyl-CoA) | 3-hydroxyoctadecanoyl-CoA + 0.510866 Very-long-chain -> H2O + trans-octadec-2-enoyl-CoA | endoplasmic reticulum membrane | 4.2.1.134 | PHS1 [YJL097W] | 22345606
r_2177: trans-2-enoyl-CoA reductase (n-C18:0CoA) | H+ + NADPH + trans-octadec-2-enoyl-CoA + 1.8648 Very-long-chain enoyl-CoA reductase -> stearoyl-CoA + NADP(+) | endoplasmic reticulum membrane | 1.3.1.93 | TSC13 [YDL015C] | 22345606
r_2183: stearoyl-CoA desaturase (n-C18:0CoA -> n-C18:1CoA), ER membrane | H+ + stearoyl-CoA + oxygen + NADH + 4.82757 Acyl-CoA desaturase 1 -> 2 H2O + NAD + oleoyl-CoA | endoplasmic reticulum membrane | 1.14.19.1 | OLE1 [YGL055W] | 22345606
r_2157_iso1: elongase II or III (3-oxoicosanoyl-CoA) (iso1) | malonyl-CoA + H+ + stearoyl-CoA + 1.84133 Fatty acid elongase 2 -> CO2 + CoA + 3-oxoicosanoyl-CoA | endoplasmic reticulum membrane | 2.3.1.199 | ELO2 [YCR034W] | 22345606
r_2164_iso1: B-ketoacyl-CoA reductase (3-hydroxyicosanoyl-CoA) (iso1) | H+ + 3-oxoicosanoyl-CoA + NADPH + 1.1841 Very-long-chain 3-oxoacyl-CoA reductase -> NADP(+) + 3-hydroxyicosanoyl-CoA | endoplasmic reticulum membrane | 1.1.1.330 | IFA38 [YBR159W] | 22345606
r_2171: B-hydroxyacyl-CoA dehydratase (trans-icos-2-enoyl-CoA) | 3-hydroxyicosanoyl-CoA + 0.747452 Very-long-chain -> H2O + trans-icos-2-enoyl-CoA | endoplasmic reticulum membrane | 4.2.1.134 | PHS1 [YJL097W] | 22345606
r_2178: trans-2-enoyl-CoA reductase (n-C20:0CoA) | H+ + NADPH + trans-icos-2-enoyl-CoA + 2.58775 Very-long-chain enoyl-CoA reductase -> icosanoyl-CoA + NADP(+) | endoplasmic reticulum membrane | 1.3.1.93 | TSC13 [YDL015C] | 22345606
r_2158_iso1: elongase II or III (3-oxodocosanoyl-CoA) (iso1) | malonyl-CoA + H+ + icosanoyl-CoA + 1.84133 Fatty acid elongase 2 -> CO2 + CoA + 3-oxodocosanoyl-CoA | endoplasmic reticulum membrane | 2.3.1.199 | ELO2 [YCR034W] | 22345606
r_2165_iso1: B-ketoacyl-CoA reductase (3-hydroxydocosanoyl-CoA) (iso1) | H+ + 3-oxodocosanoyl-CoA + NADPH + 1.1841 Very-long-chain 3-oxoacyl-CoA reductase -> NADP(+) + 3-hydroxydocosanoyl-CoA | endoplasmic reticulum membrane | 1.1.1.330 | IFA38 [YBR159W] | 22345606
r_2172: B-hydroxyacyl-CoA dehydratase (trans-docos-2-enoyl-CoA) | 3-hydroxydocosanoyl-CoA + 0.747452 Very-long-chain -> H2O + trans-docos-2-enoyl-CoA | endoplasmic reticulum membrane | 4.2.1.134 | PHS1 [YJL097W] | 22345606
r_2179: trans-2-enoyl-CoA reductase (n-C22:0CoA) | H+ + NADPH + trans-docos-2-enoyl-CoA + 2.58775 Very-long-chain enoyl-CoA reductase -> docosanoyl-CoA + NADP(+) | endoplasmic reticulum membrane | 1.3.1.93 | TSC13 [YDL015C] | 22345606
r_2159_iso1: elongase II or III (3-oxotetracosanoyl-CoA) (iso1) | malonyl-CoA + H+ + docosanoyl-CoA + 1.84133 Fatty acid elongase 2 -> CO2 + CoA + 3-oxotetracosanoyl-CoA | endoplasmic reticulum membrane | 2.3.1.199 | ELO2 [YCR034W] | 22345606
r_2166_iso1: B-ketoacyl-CoA reductase (3-hydroxytetracosanoyl-CoA) (iso1) | H+ + 3-oxotetracosanoyl-CoA + NADPH + 1.1841 Very-long-chain 3-oxoacyl-CoA reductase -> NADP(+) + 3-hydroxytetracosanoyl-CoA | endoplasmic reticulum membrane | 1.1.1.330 | IFA38 [YBR159W] | 22345606
r_2173: B-hydroxyacyl-CoA dehydratase (trans-tetracos-2-enoyl-CoA) | 3-hydroxytetracosanoyl-CoA + 0.747452 Very-long-chain -> H2O + trans-tetracos-2-enoyl-CoA | endoplasmic reticulum membrane | 4.2.1.134 | PHS1 [YJL097W] | 22345606
r_2180: trans-2-enoyl-CoA reductase (n-C24:0CoA) | H+ + NADPH + trans-tetracos-2-enoyl-CoA + 2.58775 Very-long-chain enoyl-CoA reductase -> tetracosanoyl-CoA + NADP(+) | endoplasmic reticulum membrane | 1.3.1.93 | TSC13 [YDL015C] | 22345606
r_2160: elongase III (3-oxohexacosanoyl-CoA) | malonyl-CoA + H+ + tetracosanoyl-CoA + 1.8882 Fatty acid elongase 3 -> CO2 + CoA + 3-oxohexacosanoyl-CoA | endoplasmic reticulum membrane | 2.3.1.199 | ELO3 [YLR372W] | 22345606
r_2167_iso1: B-ketoacyl-CoA reductase ((S)-3-hydroxyhexacosanoyl-CoA) (iso1) | H+ + 3-oxohexacosanoyl-CoA + NADPH + 1.1841 Very-long-chain 3-oxoacyl-CoA reductase -> NADP(+) + (S)-3-hydroxyhexacosanoyl-CoA | endoplasmic reticulum membrane | 1.1.1.330 | IFA38 [YBR159W] | 22345606
r_2174: B-hydroxyacyl-CoA dehydratase (trans-hexacos-2-enoyl-CoA) | (S)-3-hydroxyhexacosanoyl-CoA + 0.747452 Very-long-chain -> H2O + trans-hexacos-2-enoyl-CoA | endoplasmic reticulum membrane | 4.2.1.134 | PHS1 [YJL097W] | 22345606
r_2181: trans-2-enoyl-CoA reductase (n-C26:0CoA) | H+ + NADPH + trans-hexacos-2-enoyl-CoA + 2.58775 Very-long-chain enoyl-CoA reductase -> NADP(+) + hexacosanoyl-CoA | endoplasmic reticulum membrane | 1.3.1.93 | TSC13 [YDL015C] | 22345606
r_2174_REV: B-hydroxyacyl-CoA dehydratase (trans-hexacos-2-enoyl-CoA) (rev) | H2O + trans-hexacos-2-enoyl-CoA + 0.747452 Very-long-chain -> (S)-3-hydroxyhexacosanoyl-CoA | endoplasmic reticulum membrane | 4.2.1.134 | PHS1 [YJL097W] | 22345606
r_2167_iso2: B-ketoacyl-CoA reductase ((S)-3-hydroxyhexacosanoyl-CoA) (iso2) | H+ + 3-oxohexacosanoyl-CoA + NADPH + 2.16807 NADPH-dependent 1-acyldihydroxyacetone phosphate reductase -> NADP(+) + (S)-3-hydroxyhexacosanoyl-CoA | endoplasmic reticulum membrane | 1.1.1.330 | AYR1 [YIL124W] | 22345606
r_2166_iso2: B-ketoacyl-CoA reductase (3-hydroxytetracosanoyl-CoA) (iso2) | H+ + 3-oxotetracosanoyl-CoA + NADPH + 2.16807 NADPH-dependent 1-acyldihydroxyacetone phosphate reductase -> NADP(+) + 3-hydroxytetracosanoyl-CoA | endoplasmic reticulum membrane | 1.1.1.330 | AYR1 [YIL124W] | 22345606
r_2159_iso2: elongase II or III (3-oxotetracosanoyl-CoA) (iso2) | malonyl-CoA + H+ + docosanoyl-CoA + 1.8882 Fatty acid elongase 3 -> CO2 + CoA + 3-oxotetracosanoyl-CoA | endoplasmic reticulum membrane | 2.3.1.199 | ELO3 [YLR372W] | 22345606
r_2172_REV: B-hydroxyacyl-CoA dehydratase (trans-docos-2-enoyl-CoA) (rev) | H2O + trans-docos-2-enoyl-CoA + 0.747452 Very-long-chain -> 3-hydroxydocosanoyl-CoA | endoplasmic reticulum membrane | 4.2.1.134 | PHS1 [YJL097W] | 22345606
r_2165_iso2: B-ketoacyl-CoA reductase (3-hydroxydocosanoyl-CoA) (iso2) | H+ + 3-oxodocosanoyl-CoA + NADPH + 2.16807 NADPH-dependent 1-acyldihydroxyacetone phosphate reductase -> NADP(+) + 3-hydroxydocosanoyl-CoA | endoplasmic reticulum membrane | 1.1.1.330 | AYR1 [YIL124W] | 22345606
r_2158_iso2: elongase II or III (3-oxodocosanoyl-CoA) (iso2) | malonyl-CoA + H+ + icosanoyl-CoA + 1.8882 Fatty acid elongase 3 -> CO2 + CoA + 3-oxodocosanoyl-CoA | endoplasmic reticulum membrane | 2.3.1.199 | ELO3 [YLR372W] | 22345606
r_2171_REV: B-hydroxyacyl-CoA dehydratase (trans-icos-2-enoyl-CoA) (rev) | H2O + trans-icos-2-enoyl-CoA + 0.747452 Very-long-chain -> 3-hydroxyicosanoyl-CoA | endoplasmic reticulum membrane | 4.2.1.134 | PHS1 [YJL097W] | 22345606
r_2164_iso2: B-ketoacyl-CoA reductase (3-hydroxyicosanoyl-CoA) (iso2) | H+ + 3-oxoicosanoyl-CoA + NADPH + 2.16807 NADPH-dependent 1-acyldihydroxyacetone phosphate reductase -> NADP(+) + 3-hydroxyicosanoyl-CoA | endoplasmic reticulum membrane | 1.1.1.330 | AYR1 [YIL124W] | 22345606
r_2157_iso2: elongase II or III (3-oxoicosanoyl-CoA) (iso2) | malonyl-CoA + H+ + stearoyl-CoA + 1.8882 Fatty acid elongase 3 -> CO2 + CoA + 3-oxoicosanoyl-CoA | endoplasmic reticulum membrane | 2.3.1.199 | ELO3 [YLR372W] | 22345606
r_2170_REV: B-hydroxyacyl-CoA dehydratase (trans-octadec-2-enoyl-CoA) (rev) | H2O + trans-octadec-2-enoyl-CoA + 0.510866 Very-long-chain -> 3-hydroxyoctadecanoyl-CoA | endoplasmic reticulum membrane | 4.2.1.134 | PHS1 [YJL097W] | 22345606
r_2182: palmitoyl-CoA desaturase (n-C16:0CoA -> n-C16:1CoA), ER membrane | H+ + palmitoyl-CoA + oxygen + NADH + 4.82757 Acyl-CoA desaturase 1 -> 2 H2O + palmitoleoyl-CoA(4-) + NAD | endoplasmic reticulum membrane | 1.14.19.1 | OLE1 [YGL055W] | 22345606
r_2169_REV: B-hydroxyacyl-CoA dehydratase (trans-hexadec-2-enoyl-CoA) (rev) | H2O + trans-hexadec-2-enoyl-CoA + 0.707469 Very-long-chain -> (S)-3-hydroxypalmitoyl-CoA | endoplasmic reticulum membrane | 4.2.1.134 | PHS1 [YJL097W] | 22345606
r_2168_REV: B-hydroxyacyl-CoA dehydratase (trans-tetradec-2-enoyl-CoA) (rev) | H2O + trans-tetradec-2-enoyl-CoA + 0.707469 Very-long-chain -> (S)-3-hydroxytetradecanoyl-CoA | endoplasmic reticulum membrane | 4.2.1.134 | PHS1 [YJL097W] | 22345606
r_2232: peroxisomal acyl-CoA thioesterase (4:0) | H2O + butanoyl-CoA + 0.47311 Peroxisomal acyl-coenzyme A thioester hydrolase 1 -> CoA + H+ + butyrate | peroxisome | 3.1.2.2 | TES1 [YJR019C] | 16490786
r_2234: peroxisomal acyl-CoA thioesterase (16:1) | H2O + palmitoleoyl-CoA(4-) + 0.671865 Peroxisomal acyl-coenzyme A thioester hydrolase 1 -> CoA + H+ + palmitoleate | peroxisome | 3.1.2.2 | TES1 [YJR019C] | 16490786
r_2235: peroxisomal acyl-CoA thioesterase (18:1) | H2O + oleoyl-CoA + 0.671865 Peroxisomal acyl-coenzyme A thioester hydrolase 1 -> CoA + H+ + oleate | peroxisome | 3.1.2.2 | TES1 [YJR019C] | 16490786

Genes: TES1, ETR1, ELO1, ELO2, ELO3, IFA38, PHS1, TSC13, OLE1, AYR1